Fatty Acid Degradation in an organism or community that the file does not name
Subsystem of Aliivibrio_sp_A17_bc61_testmultiplegenomes (TheMEMOLab/SalmonMicrobialGenomeAtlas_SMGA), a genome-scale metabolic model of an organism or community that the file does not name. It holds 9 reactions and 7 genes.
The model file names no subsystems; reactions are grouped by the subsystem or pathway that their identifiers have in BiGG, VMH, KEGG or MetaCyc, so a group may be only a fragment of its pathway.

1. Acetyl CoA acetyl CoA C acetyltransferase, EC 2.3.1.9
   2 Acetyl-CoA => Coenzyme A + Acetoacetyl-CoA  (cytosol)
   Genes: Aliivibrio_sp._A17_bc61__testmultiplegenomes.RAST.CDS.1581 or Aliivibrio_sp._A17_bc61__testmultiplegenomes.RAST.CDS.2342

2. S 3 Hydroxybutanoyl CoA NAD plus oxidoreductase, EC 1.1.1.211, 1.1.1.35
   Nicotinamide adenine dinucleotide + (S)-3-Hydroxybutanoyl-CoA <=> H+ + Nicotinamide adenine dinucleotide - reduced + Acetoacetyl-CoA  (cytosol)
   Genes: (Aliivibrio_sp._A17_bc61__testmultiplegenomes.RAST.CDS.1579 or Aliivibrio_sp._A17_bc61__testmultiplegenomes.RAST.CDS.2343 or Aliivibrio_sp._A17_bc61__testmultiplegenomes.RAST.CDS.1580) or (Aliivibrio_sp._A17_bc61__testmultiplegenomes.RAST.CDS.4067 or Aliivibrio_sp._A17_bc61__testmultiplegenomes.RAST.CDS.2343 or Aliivibrio_sp._A17_bc61__testmultiplegenomes.RAST.CDS.1580 or Aliivibrio_sp._A17_bc61__testmultiplegenomes.RAST.CDS.1579)

3. Palmitoyl CoA oxygen 2 oxidoreductase, EC 1.3.3.6, 1.3.8.9, 1.3.99.-
   H+ + Flavin adenine dinucleotide oxidized + Palmitoyl-CoA (n-C16:0CoA) <=> Flavin adenine dinucleotide reduced + Trans-Hexadec-2-enoyl-CoA  (cytosol)
   Genes: Aliivibrio_sp._A17_bc61__testmultiplegenomes.RAST.CDS.1708

4. S 3 Hydroxybutanoyl CoA hydro lyase, EC 4.2.1.-, 4.2.1.17, 4.2.1.55
   (S)-3-Hydroxybutanoyl-CoA => H2O + Crotonoyl-CoA  (cytosol)
   Genes: Aliivibrio_sp._A17_bc61__testmultiplegenomes.RAST.CDS.1579 or Aliivibrio_sp._A17_bc61__testmultiplegenomes.RAST.CDS.2343 or Aliivibrio_sp._A17_bc61__testmultiplegenomes.RAST.CDS.1580 or Aliivibrio_sp._A17_bc61__testmultiplegenomes.RAST.CDS.4067

5. S 3 Hydroxybutanoyl CoA 3 epimerase, EC 5.1.2.3
   (S)-3-Hydroxybutanoyl-CoA <=> 3hbcoa_R  (cytosol)
   Genes: Aliivibrio_sp._A17_bc61__testmultiplegenomes.RAST.CDS.1579 or Aliivibrio_sp._A17_bc61__testmultiplegenomes.RAST.CDS.1580 or Aliivibrio_sp._A17_bc61__testmultiplegenomes.RAST.CDS.2343

6. Octanoyl CoA oxygen 2 oxidoreductase, EC 1.3.3.6, 1.3.99.-, 1.3.99.13
   H+ + Flavin adenine dinucleotide oxidized + Octanoyl-CoA (n-C8:0CoA) <=> Flavin adenine dinucleotide reduced + Trans-Oct-2-enoyl-CoA  (cytosol)
   Genes: Aliivibrio_sp._A17_bc61__testmultiplegenomes.RAST.CDS.1708

7. Tetradecanoyl CoA acceptor 2 3 oxidoreductase, EC 1.3.3.6, 1.3.99.-, 1.3.99.13
   H+ + Flavin adenine dinucleotide oxidized + Tetradecanoyl-CoA (n-C14:0CoA) <=> Flavin adenine dinucleotide reduced + Trans-Tetradec-2-enoyl-CoA  (cytosol)
   Genes: Aliivibrio_sp._A17_bc61__testmultiplegenomes.RAST.CDS.1708

8. Hexanoyl CoA acceptor 2 3 oxidoreductase, EC 1.3.3.6, 1.3.8.1, 1.3.99.-
   H+ + Flavin adenine dinucleotide oxidized + Hexanoyl-CoA (n-C6:0CoA) <=> Flavin adenine dinucleotide reduced + Trans-Hex-2-enoyl-CoA  (cytosol)
   Genes: Aliivibrio_sp._A17_bc61__testmultiplegenomes.RAST.CDS.1708

9. Decanoyl CoA acceptor 2 3 oxidoreductase, EC 1.3.3.6, 1.3.99.-, 1.3.99.13
   H+ + Flavin adenine dinucleotide oxidized + Decanoyl-CoA (n-C10:0CoA) <=> Flavin adenine dinucleotide reduced + Trans-Dec-2-enoyl-CoA  (cytosol)
   Genes: Aliivibrio_sp._A17_bc61__testmultiplegenomes.RAST.CDS.1708

Genes: Aliivibrio_sp._A17_bc61__testmultiplegenomes.RAST.CDS.1581, Aliivibrio_sp._A17_bc61__testmultiplegenomes.RAST.CDS.2342, Aliivibrio_sp._A17_bc61__testmultiplegenomes.RAST.CDS.1708, Aliivibrio_sp._A17_bc61__testmultiplegenomes.RAST.CDS.1579, Aliivibrio_sp._A17_bc61__testmultiplegenomes.RAST.CDS.2343, Aliivibrio_sp._A17_bc61__testmultiplegenomes.RAST.CDS.1580, Aliivibrio_sp._A17_bc61__testmultiplegenomes.RAST.CDS.4067